Pathway: D-Amino acid metabolism - Streptococcus agalactiae CNCTC 10/84
KEGG pathway sagn00470
Organism: Streptococcus agalactiae CNCTC 10/84 (Prokaryotes > Bacteria > Bacilli > Streptococcus)
Genes are placed on KEGG's reference pathway by orthology. The organism may not use every step.
Class: Metabolism > Metabolism of other amino acids

## Reactions
* L-Alanine <=> D-Alanine (R00401, EC 5.1.1.1). Catalysed by alanine racemase: alr (W903_1675).
* D-Alanine => D-Alanyl-D-alanine. ATP + 2 D-Alanine <=> ADP + Orthophosphate + D-Alanyl-D-alanine (R01150, EC 6.3.2.4). Catalysed by D-alanine-D-alanine ligase: ddl (W903_0858).
* D-Alanine => O-D-Alanyl-poly(ribitol phosphate). ATP + D-Alanine + Poly(ribitol phosphate) <=> AMP + Diphosphate + O-D-Alanyl-poly(ribitol phosphate) (R02718, EC 6.1.1.13). Catalysed by D-alanine--poly(phosphoribitol) ligase subunit 1: dltA (W903_1781); D-alanine--poly(phosphoribitol) ligase subunit 2: dltC (W903_1779).
* D-Glutamate => UDP-N-acetylmuramoyl-L-alanyl-D-glutamate. ATP + UDP-N-acetylmuramoyl-L-alanine + D-Glutamate <=> ADP + Orthophosphate + UDP-N-acetylmuramoyl-L-alanyl-D-glutamate (R02783, EC 6.3.2.9). Catalysed by UDP-N-acetylmuramoylalanine--D-glutamate ligase: murD (W903_0598).
* L-Glutamate <=> D-Glutamate (R00260, EC 5.1.1.3). Catalysed by glutamate racemase: murI (W903_1596).

## Compounds on the reference map, across all species
Pyruvate; L-Glutamate; 2-Oxoglutarate; Oxaloacetate; Glycine; L-Alanine; L-Lysine; L-Aspartate; L-Arginine; L-Glutamine; L-Serine; L-Methionine; L-Ornithine; L-Phenylalanine; Acetaldehyde; L-Cysteine; D-Alanine; Putrescine; L-Histidine; L-Proline; Phenylpyruvate; L-Threonine; D-Glutamate; D-Aspartate; 5-Aminopentanoate; 2,5-Dioxopentanoate; D-Ornithine; N-Acetyl-L-glutamate; LL-2,6-Diaminoheptanedioate; meso-2,6-Diaminoheptanedioate; UDP-N-acetylmuramoyl-L-alanyl-D-glutamate; D-Lysine; D-Serine; D-Proline; D-Arginine; D-Cysteine; D-Glutamine; D-Threonine; D-Methionine; D-Alanyl-D-alanine; 5-Amino-2-oxopentanoic acid; Hydroxyproline; 4-Methylthio-2-oxobutanoic acid; Bacitracin; Cadaverine; D-Lombricine; 5-Oxo-D-proline; D-Phenylalanine; N-Phospho-D-lombricine; 6-Amino-2-oxohexanoate; 2-Amino-4-oxopentanoic acid; cis-4-Hydroxy-D-proline; 1-Pyrroline-2-carboxylate; 5-Guanidino-2-oxopentanoate; 5-D-Glutamyl-D-glutamyl-peptide; (2R,4S)-2,4-Diaminopentanoate; O-D-Alanyl-poly(ribitol phosphate); 1-Pyrroline-4-hydroxy-2-carboxylate; D-Alanyl-alanyl-poly(glycerolphosphate); (2R,5S)-2,5-Diaminohexanoate; N-Acetyl-D-phenylalanine; 2-Amino-5-oxohexanoate; Linatine; 2-Oxo-4-hydroxy-5-aminovalerate; Pyrrole-2-carboxylate; D-Histidine; Staphylopine; (2S)-2-Amino-4-{[(1R)-1-carboxy-2-(1H-imidazol-4-yl)ethyl]amino}butanoate; N-Acetyl-D-glutamate

## Related pathways
* Glycolysis / Gluconeogenesis; Citrate cycle (TCA cycle); Alanine, aspartate and glutamate metabolism; Glycine, serine and threonine metabolism; Cysteine and methionine metabolism; Lysine biosynthesis; Lysine degradation; Arginine and proline metabolism; Peptidoglycan biosynthesis; Pyruvate metabolism
